Cardiolipin Biosynthesis CL(a-13:0/a-15:0/a-17:0/i-21:0)[rac] (SMP0360000)

Organism: Homo sapiens
Category: Metabolite Pathway / Metabolic

Reactions among these elements
1. Dihydroxyacetone phosphate + NADH => Glycerol 3-phosphate + NAD; catalysed by Glycerol-3-phosphate dehydrogenase [NAD(+)], cytoplasmic (GPD1)
2. Anteisotridecanoyl-CoA + Glycerol 3-phosphate => Coenzyme A + LysoPA(a-13:0/0:0); catalysed by Glycerol-3-phosphate acyltransferase (GPAM)
3. LysoPA(a-13:0/0:0) + Anteisopentadecanoyl-CoA => PA(a-13:0/a-15:0) + Coenzyme A; catalysed by 1-Acyl-sn-glycerol-3-phosphate acyltransferase epsilon (AGPAT5)
4. Cytidine triphosphate + PA(a-13:0/a-15:0) => Pyrophosphate + CDP-DG(a-13:0/a-15:0); catalysed by Phosphatidate cytidylyltransferase 2 (CDS2)
5. CDP-DG(a-13:0/a-15:0) + Glycerol 3-phosphate => PGP(a-13:0/a-15:0) + Cytidine monophosphate; catalysed by CDP-diacylglycerol--glycerol-3-phosphate 3-phosphatidyltransferase, mitochondrial (PGS1)

Proteins
Glycerol-3-phosphate dehydrogenase [NAD(+)], cytoplasmic (GPD1, P21695); 1-Acyl-sn-glycerol-3-phosphate acyltransferase epsilon (AGPAT5, Q9NUQ2); Phosphatidate cytidylyltransferase 2 (CDS2, O95674); CDP-diacylglycerol--glycerol-3-phosphate 3-phosphatidyltransferase, mitochondrial (PGS1, Q32NB8); Phosphatidylglycerophosphatase and protein-tyrosine phosphatase 1 (PTPMT1, Q8WUK0); Cardiolipin synthase (CRLS1, Q9UJA2); Glycerol-3-phosphate acyltransferase

Genes in the diagram
GPAM

Metabolites
Anteisopentadecanoyl-CoA; Anteisotridecanoyl-CoA; CDP-DG(a-13:0/a-15:0); CDP-DG(a-17:0/i-21:0); Coenzyme A; Cytidine monophosphate; Cytidine triphosphate; Dihydroxyacetone phosphate; Glycerol 3-phosphate; Hydrogen Ion; LysoPA(a-13:0/0:0); NAD; NADH; PA(a-13:0/a-15:0); PG(16:0/16:0); PGP(a-13:0/a-15:0); Phosphate; Pyrophosphate; Water

Summary
Cardiolipin (CL) is an important component of the inner mitochondrial membrane where it constitutes about 20% of the total lipid composition. It is essential for the optimal function of numerous enzymes that are involved in mitochondrial energy metabolism (Wikipedia). Cardiolipin biosynthesis occurs mainly in the mitochondria, but there also exists an alternative synthesis route for CDP-diacylglycerol that takes place in the endoplasmic reticulum. This second route may supplement this pathway. All membrane-localized enzymes are coloured dark green in the image. First, dihydroxyacetone phosphate (or glycerone phosphate) from glycolysis is used by the cytosolic enzyme glycerol-3-phosphate dehydrogenase [NAD(+)] to synthesize sn-glycerol 3-phosphate. Second, the mitochondrial outer membrane enzyme glycerol-3-phosphate acyltransferase esterifies an acyl-group to the sn-1 position of sn-glycerol 3-phosphate to form 1-acyl-sn-glycerol 3-phosphate (lysophosphatidic acid or LPA). Third, the enzyme 1-acyl-sn-glycerol-3-phosphate acyltransferase converts LPA into phosphatidic acid (PA or 1,2-diacyl-sn-glycerol 3-phosphate) by esterifying an acyl-group to the sn-2 position of the glycerol backbone. PA is then transferred to the inner mitochondrial membrane to continue cardiolipin synthesis. Fourth, magnesium-dependent phosphatidate cytidylyltransferase catalyzes the conversion of PA into CDP-diacylglycerol. Fifth, CDP-diacylglycerol--glycerol-3-phosphate 3-phosphatidyltransferase synthesizes phosphatidylglycerophosphate (PGP). Sixth, phosphatidylglycerophosphatase and protein-tyrosine phosphatase dephosphorylates PGP to form phosphatidylglycerol (PG). Last, cardiolipin synthase catalyzes the synthesis of cardiolipin by transferring a phosphatidyl group from a second CDP-diacylglycerol to PG. It requires a divalent metal cation cofactor.

References
PMID 16678169, PMID 21173190, PMID 22409430, PMID 16460752, PMID 24549054, PMID 7772607, PMID 14702039, PMID 17974005